Phenylalanine metabolism - Burkholderia humptydooensis MSMB43
KEGG pathway bud00360
Organism: Burkholderia humptydooensis MSMB43 (Prokaryotes > Bacteria > Betaproteobacteria > Burkholderia)
The steps and any description are KEGG's general ones. This genome's genes are matched to them by orthology.
Class: Metabolism > Amino acid metabolism

[Trans-cinnamate degradation, trans-cinnamate => acetyl-CoA (module M00545, partly present)]
1) trans-Cinnamate => cis-3-(3-Carboxyethenyl)-3,5-cyclohexadiene-1,2-diol. trans-Cinnamate + Oxygen + NADH + H+ <=> cis-3-(3-Carboxyethenyl)-3,5-cyclohexadiene-1,2-diol + NAD+ (R06783, EC 1.14.12.19). Catalysed by 3-phenylpropionate/trans-cinnamate dioxygenase ferredoxin reductase component: AQ610_26130; 3-phenylpropionate/trans-cinnamate dioxygenase ferredoxin component: AQ610_26190.
2) cis-3-(3-Carboxyethenyl)-3,5-cyclohexadiene-1,2-diol => trans-2,3-Dihydroxycinnamate. Reaction R06785. No gene is listed for this step.
3) From the substrate of step 1: trans-Cinnamate => trans-3-Hydroxycinnamate. Reaction R06781. No gene is listed for this step.
4) trans-3-Hydroxycinnamate => trans-2,3-Dihydroxycinnamate. trans-3-Hydroxycinnamate + Oxygen + NADH + H+ <=> trans-2,3-Dihydroxycinnamate + H2O + NAD+ (R06787, EC 1.14.13.127). Catalysed by 3-(3-hydroxy-phenyl)propionate hydroxylase: AQ610_04190, AQ610_12650.
5) trans-2,3-Dihydroxycinnamate => 2-Hydroxy-6-ketononatrienedioate. Reaction R06788. No gene is listed for this step.
6) 2-Hydroxy-6-ketononatrienedioate => 2-Hydroxy-2,4-pentadienoate. Reaction R06789. No gene is listed for this step.
7) 2-Hydroxy-2,4-pentadienoate => 4-Hydroxy-2-oxopentanoate. 2-Hydroxy-2,4-pentadienoate + H2O <=> 4-Hydroxy-2-oxopentanoate (R02601, EC 4.2.1.80). Catalysed by 2-keto-4-pentenoate hydratase: AQ610_12645.
8) 4-Hydroxy-2-oxopentanoate => Acetaldehyde. Acetaldehyde + Pyruvate <=> 4-Hydroxy-2-oxopentanoate (R00750, EC 4.1.3.39). Catalysed by 4-hydroxy 2-oxovalerate aldolase: AQ610_12635, AQ610_29480.
9) Acetaldehyde <=> Acetyl-CoA. Acetaldehyde + CoA + NAD+ <=> Acetyl-CoA + NADH + H+ (R00228, EC 1.2.1.10). Catalysed by acetaldehyde dehydrogenase: AQ610_12640, AQ610_29485.

[Phenylacetate degradation, phenylaxetate => acetyl-CoA/succinyl-CoA (module M00878, partly present)]
1) Phenylacetic acid => Phenylacetyl-CoA. ATP + Phenylacetic acid + CoA <=> AMP + Diphosphate + Phenylacetyl-CoA (R02539, EC 6.2.1.30). Catalysed by phenylacetate-CoA ligase: AQ610_02505.
2) Phenylacetyl-CoA => 2-(1,2-Epoxy-1,2-dihydrophenyl)acetyl-CoA. Phenylacetyl-CoA + Oxygen + NADPH + H+ <=> 2-(1,2-Epoxy-1,2-dihydrophenyl)acetyl-CoA + H2O + NADP+ (R09838, EC 1.14.13.149). Catalysed by ring-1,2-phenylacetyl-CoA epoxidase subunit PaaA: AQ610_01410; ring-1,2-phenylacetyl-CoA epoxidase subunit PaaB: AQ610_01405; ring-1,2-phenylacetyl-CoA epoxidase subunit PaaC: AQ610_01400; ring-1,2-phenylacetyl-CoA epoxidase subunit PaaD: AQ610_01395; ring-1,2-phenylacetyl-CoA epoxidase subunit PaaE: AQ610_01390.
3) 2-(1,2-Epoxy-1,2-dihydrophenyl)acetyl-CoA <=> 2-Oxepin-2(3H)-ylideneacetyl-CoA (R09837, EC 5.3.3.18). Catalysed by 2-(1,2-epoxy-1,2-dihydrophenyl)acetyl-CoA isomerase: AQ610_02515.
4) 2-Oxepin-2(3H)-ylideneacetyl-CoA => 3-Oxo-5,6-dehydrosuberyl-CoA semialdehyde. Reaction R09836. No gene is listed for this step.
5) 3-Oxo-5,6-dehydrosuberyl-CoA semialdehyde => 3-Oxo-5,6-dehydrosuberyl-CoA. Reaction R09820. No gene is listed for this step.
6) 3-Oxo-5,6-dehydrosuberyl-CoA => 5-Carboxy-2-pentenoyl-CoA. 3-Oxo-5,6-dehydrosuberyl-CoA + CoA <=> 5-Carboxy-2-pentenoyl-CoA + Acetyl-CoA (R09839, EC 2.3.1.223). Catalysed by 2-(1,2-epoxy-1,2-dihydrophenyl)acetyl-CoA isomerase: AQ610_02515.
7) 5-Carboxy-2-pentenoyl-CoA => (3S)-3-Hydroxyadipyl-CoA. 5-Carboxy-2-pentenoyl-CoA + H2O <=> (3S)-3-Hydroxyadipyl-CoA (R06942, EC 4.2.1.17). Catalysed by enoyl-CoA hydratase: AQ610_02530.
8) (3S)-3-Hydroxyadipyl-CoA => 3-Oxoadipyl-CoA. Reaction R06941. No gene is listed for this step.
9) 3-Oxoadipyl-CoA => Succinyl-CoA. Reaction R00829. No gene is listed for this step.

[Further reactions]
- 3-(3-Hydroxyphenyl)propanoic acid => 3-(2,3-Dihydroxyphenyl)propanoate. 3-(3-Hydroxyphenyl)propanoic acid + Oxygen + NADH + H+ <=> 3-(2,3-Dihydroxyphenyl)propanoate + H2O + NAD+ (R06786, EC 1.14.13.127). Catalysed by 3-(3-hydroxy-phenyl)propionate hydroxylase: AQ610_04190, AQ610_12650.
- Phenylpropanoate => cis-3-(Carboxy-ethyl)-3,5-cyclo-hexadiene-1,2-diol. Phenylpropanoate + Oxygen + NADH + H+ <=> cis-3-(Carboxy-ethyl)-3,5-cyclo-hexadiene-1,2-diol + NAD+ (R06782, EC 1.14.12.19). Catalysed by 3-phenylpropionate/trans-cinnamate dioxygenase ferredoxin reductase component: AQ610_26130; 3-phenylpropionate/trans-cinnamate dioxygenase ferredoxin component: AQ610_26190.
- Phenylacetyl-CoA => Phenylacetic acid. Phenylacetyl-CoA + H2O <=> Phenylacetic acid + CoA (R09840, EC 3.1.2.-). Catalysed by acyl-CoA thioesterase: AQ610_02510.
- Phenylpyruvate <=> L-Phenylalanine. L-Phenylalanine + 2-Oxoglutarate <=> Phenylpyruvate + L-Glutamate (R00694, EC 2.6.1.57, 2.6.1.9). Catalysed by histidinol-phosphate aminotransferase: AQ610_01945, AQ610_16175, AQ610_19190; aromatic-amino-acid transaminase: AQ610_21405, AQ610_26670.
- D-Phenylalanine => Phenylpyruvate. D-Phenylalanine + H2O + Quinone <=> Phenylpyruvate + Ammonia + Hydroquinone (R01374, EC 1.4.5.1). Catalysed by D-amino-acid dehydrogenase: AQ610_01845, AQ610_05675, AQ610_20120.
- Phenylpyruvate => 2-Hydroxyphenylacetate. Phenylpyruvate + Oxygen <=> 2-Hydroxyphenylacetate + CO2 (R01372, EC 1.13.11.27). Catalysed by 4-hydroxyphenylpyruvate dioxygenase: AQ610_01365, AQ610_24820.
- Phenylacetaldehyde <=> Phenylacetic acid. Phenylacetaldehyde + NAD+ + H2O <=> Phenylacetic acid + NADH + H+ (R02536, EC 1.2.1.39). Catalysed by phenylacetaldehyde dehydrogenase: AQ610_00155, AQ610_26325.
- D-Phenylalanine <=> Phenylpyruvate. D-Phenylalanine + 2-Oxoglutarate <=> Phenylpyruvate + D-Glutamate (R01582, EC 2.6.1.21). Catalysed by D-alanine transaminase: AQ610_16645.
- L-Phenylalanine <=> Phenylpyruvate. L-Phenylalanine + H2O + NAD+ <=> Phenylpyruvate + Ammonia + NADH + H+ (R00688, EC 1.4.1.20). Catalysed by phenylalanine dehydrogenase: AQ610_28820.
- 2-Phenylacetamide => Phenylacetic acid. 2-Phenylacetamide + H2O <=> Phenylacetic acid + Ammonia (R02540, EC 3.5.1.4). Catalysed by amidase: AQ610_01160, AQ610_13250, AQ610_22525, AQ610_26070, AQ610_26105.
- L-Phenylalanine => 2-Phenylacetamide. L-Phenylalanine + Oxygen <=> 2-Phenylacetamide + CO2 (R00698, EC 1.11.1.21). Catalysed by catalase-peroxidase: AQ610_03580.
- L-Phenylalanine => L-Tyrosine. Tetrahydrobiopterin + L-Phenylalanine + Oxygen <=> Dihydrobiopterin + L-Tyrosine + H2O (R01795, EC 1.14.16.1). Catalysed by phenylalanine-4-hydroxylase: AQ610_00450.
